Path2Models BMID000000140242: Nitrogen metabolism
Organism: Treponema primitia (strain ATCC BAA-887 / DSM 12427 / ZAS-2)
9 reactions and 25 genes.
The model assigns no subsystems; reactions are grouped by the KEGG pathway of their KEGG reaction, so a group may be only a fragment of its pathway. Arrows are two-way because the pipeline did not curate directions.

1. L-Glutamate:ammonia ligase (ADP-forming), EC 6.3.1.2
   H(+) + L-glutamine zwitterion + ADP + phosphate <=> NH4(+) + ATP + L-glutamate  (intracellular)
   Genes: TREPR_3525 or MetaCyc_GH5L_603_MONOMER

2. L-Glutamate:NADP+ oxidoreductase (transaminating), EC 1.4.1.13
   H(+) + 2-oxoglutarate + L-glutamine zwitterion + NADPH <=> NADP(+) + 2 L-glutamate  (intracellular)
   Genes: TREPR_3466 or TREPR_3467 or TREPR_2697 or TREPR_0340 or MetaCyc_GH5L_659_MONOMER

3. L-glutamate:NAD+ oxidoreductase (transaminating), EC 1.4.1.14
   H(+) + NADH(2-) + 2-oxoglutarate + L-glutamine zwitterion <=> NAD(+) + 2 L-glutamate  (intracellular)
   Genes: TREPR_3466 or TREPR_3467 or TREPR_2697 or TREPR_0340 or MetaCyc_GH5L_658_MONOMER

4. L-glutamate:NAD+ oxidoreductase (deaminating), EC 1.4.1.2, 1.4.1.3, 1.4.1.4
   H2O + NAD(+) + L-glutamate <=> H(+) + NADH(2-) + NH4(+) + 2-oxoglutarate  (intracellular)
   Genes: TREPR_2697 or TREPR_3466 or TREPR_3467

5. L-Glutamate:NADP+ oxidoreductase (deaminating), EC 1.4.1.13, 1.4.1.2, 1.4.1.3, 1.4.1.4
   H2O + NADP(+) + L-glutamate <=> H(+) + NH4(+) + 2-oxoglutarate + NADPH  (intracellular)
   Genes: TREPR_2697 or TREPR_3466 or TREPR_3467 or MetaCyc_GH5L_659_MONOMER

6. reduced ferredoxin:dinitrogen oxidoreductase (ATP-hydrolysing), EC 1.18.6.1
   8 H(+) + 8 reduced ferredoxin + 16 H2O + 16 ATP + dinitrogen <=> 2 NH4(+) + 8 oxidized ferredoxin + 16 ADP + 16 phosphate + H2  (intracellular)
   Genes: TREPR_0246 or TREPR_0247 or TREPR_0248 or TREPR_2886 or TREPR_2887 or TREPR_2890 or TREPR_3541 or MetaCyc_GH5L_30_MONOMER or MetaCyc_GH5L_31_MONOMER or MetaCyc_GH5L_3432_MONOMER or MetaCyc_GH5L_29_MONOMER or MetaCyc_GH5L_587_MONOMER or MetaCyc_GH5L_1208_MONOMER or MetaCyc_GH5L_1211_MONOMER or MetaCyc_GH5L_1212_MONOMER or MetaCyc_GH5L_1214_MONOMER

7. Reduced flavodoxin:dinitrogen oxidoreductase (ATP-hydrolysing), EC 1.19.6.1
   H2O + ATP + 6 a reduced flavodoxin + dinitrogen <=> 2 NH4(+) + 6 an oxidized flavodoxin + ADP + phosphate  (intracellular)
   Genes: TREPR_0246 or TREPR_0247 or TREPR_0248 or TREPR_2886 or TREPR_2887 or TREPR_2890 or TREPR_3541

8. ammonia:NAD+ oxidoreductase, EC 1.7.1.10, 1.7.99.1
   2 H(+) + NADH(2-) + hydroxylamine <=> NH4(+) + H2O + NAD(+)  (intracellular)
   Genes: MetaCyc_GH5L_660_MONOMER

9. carbonate hydro-lyase (carbon-dioxide-forming), EC 1.6.5.4, 4.2.1.1
   H(+) + bicarbonate <=> CO(2) + H2O  (intracellular)